Citric acid cycle in Leyella stercorea DSM 18206
Subsystem of Prevotella_stercorea_DSM_18206 (opencobra/cobratoolbox), a genome-scale metabolic model of Leyella stercorea DSM 18206. It holds 12 reactions and 12 genes.

1. Citrate lyase, EC 4.1.3.6
   Citrate -> acetate + Oxaloacetate  (cytosol)
   Genes: g.23116.CDS.799 or g.23116.CDS.891 or g.23116.CDS.686

2. malate dehydrogenase, EC 1.1.1.299, 1.1.1.37
   NAD+ + (S)-malate(2-) <-> H+ + Oxaloacetate + NADH  (cytosol)
   Genes: g.23116.CDS.2257

3. phosphoenolpyruvate carboxykinase
   ATP + Oxaloacetate <-> CO2 + ADP + Phosphoenolpyruvate  (cytosol)
   Genes: g.23116.CDS.1345

4. succinate dehyrdogenase
   Ubiquinone-8 + FADH2 <-> Ubiquinol-8 + FAD  (cytosol)
   Genes: g.23116.CDS.993 and g.23116.CDS.1366

5. fumarate reductase
   Fumarate + Menaquinol 8 -> Menaquinone 8 + Succinate  (cytosol)
   Genes: (g.23116.CDS.993 and g.23116.CDS.1366) or g.23116.CDS.1366

6. succinate dehydrogenase, EC 1.3.5.1
   Succinate + FAD <-> Fumarate + FADH2  (cytosol)
   Genes: g.23116.CDS.993 and unknown gene and g.23116.CDS.1366

7. fumarate reductase, EC 1.3.99.1
   Fumarate + 2-Demethylmenaquinol 8 -> 2-Demethylmenaquinone 8 + Succinate  (cytosol)
   Genes: (g.23116.CDS.993 and g.23116.CDS.1366) or g.23116.CDS.1366

8. succinate dehydrogenase (irreversible)
   Succinate + Ubiquinone-8 -> Fumarate + Ubiquinol-8  (cytosol)
   Genes: (g.23116.CDS.993 and g.23116.CDS.1366) or g.23116.CDS.1366

9. fumarate reductase
   Fumarate + Ubiquinol-8 -> Succinate + Ubiquinone-8  (cytosol)

10. succinyl-CoA synthetase (ADP-forming), EC 6.2.1.5
   CoA + ATP + Succinate <-> phosphate + ADP + Succinyl-CoA  (cytosol)

11. 2-oxoglutarate synthase (rev)
   CO2 + Succinyl-CoA + Reduced ferredoxin <-> 2-Oxoglutarate + H+ + CoA + Oxidized ferredoxin  (cytosol)
   Genes: g.23116.CDS.170 or g.23116.CDS.356 or g.23116.CDS.702 or g.23116.CDS.867

12. fumarase, EC 4.2.1.2
   H2O + Fumarate <-> (S)-malate(2-)  (cytosol)
   Genes: g.23116.CDS.178

Genes: g.23116.CDS.799, g.23116.CDS.891, g.23116.CDS.686, g.23116.CDS.993, g.23116.CDS.1366, g.23116.CDS.178, g.23116.CDS.2257, g.23116.CDS.170, g.23116.CDS.356, g.23116.CDS.702, g.23116.CDS.867, g.23116.CDS.1345